One subsystem of Path2Models BMID000000140728, a genome-scale metabolic model of Shewanella sp. (strain W3-18-1): 8 reactions and 5 genes.
The model assigns no subsystems; reactions are grouped by the KEGG pathway of their KEGG reaction, so a group may be only a fragment of its pathway. Arrows are two-way because the pipeline did not curate directions.

reaction | equation | compartment | EC | gene rule | PMID
trans-1,3-Dichloropropene chlorohydrolase | H2O + (E)-1,3-dichloropropene ⇌ H(+) + Cl(-) + 3-chloroprop-2-en-1-ol | intracellular | 3.8.1.5 | Sputw3181_2653 | -
trans-3-Chloro-2-propene-1-ol:NAD+ oxidoreductase | H(+) + NADH(2-) + trans-3-Chloroallyl aldehyde ⇌ 3-chloroprop-2-en-1-ol + NAD(+) | intracellular | 1.1.1.1 | Sputw3181_1835 or Sputw3181_2214 or Sputw3181_2860 | -
cis-3-chloro-2-propene-1-ol:NAD+ oxidoreductase | H(+) + NADH(2-) + cis-3-Chloroallyl aldehyde ⇌ cis-3-chloroprop-2-en-1-ol + NAD(+) | intracellular | 1.1.1.1 | Sputw3181_1835 or Sputw3181_2214 or Sputw3181_2860 | -
cis-1,3-Dichloropropene chlorohydrolase | H2O + (Z)-1,3-dichloropropene ⇌ H(+) + Cl(-) + cis-3-chloroprop-2-en-1-ol | intracellular | 3.8.1.5 | Sputw3181_2653 | -
1,2-Dichloroethane halidohydrolase | H2O + 1,2-dichloroethane ⇌ H(+) + 2-chloroethanol + Cl(-) | intracellular | 3.8.1.5 | Sputw3181_2653 | -
Chloroacetaldehyde:NAD+ oxidoreductase | 2 H(+) + NADH(2-) + chloroacetate ⇌ chloroacetaldehyde + H2O + NAD(+) | intracellular | 1.2.1.-, 1.2.1.3 | Sputw3181_0214 | -
R05237 | H2O + trans-3-Chloroallyl aldehyde ⇌ 2 H(+) + 3-chloroacrylate | intracellular | 1.2.1.3 | Sputw3181_0214 | -
R05238 | H2O + cis-3-Chloroallyl aldehyde ⇌ 2 H(+) + cis-3-Chloroacrylic acid | intracellular | 1.2.1.3 | Sputw3181_0214 | -

Subsystem: Chloroalkane and chloroalkene degradation